Vitamin B6 metabolism in Lactobacillus delbrueckii subsp. lactis
Subsystem of Lactobacillus delbrueckii subsp. lactis strain CNRZ226 (Tjmoutinho/Lactobacillus), a genome-scale metabolic model of Lactobacillus delbrueckii subsp. lactis. It holds 7 reactions and 5 genes.
The model file names no subsystems; reactions are grouped by the subsystem or pathway that their identifiers have in BiGG, VMH, KEGG or MetaCyc, so a group may be only a fragment of its pathway.

reaction | equation | compartment | EC | gene rule | PMID
D-erythrose 4-phosphate:NAD+ oxidoreductase | H2O + NAD + D-Erythrose4-phosphate -> NADH + 2 H+ + 4-Phosphoerythronate | cytosol | 1.2.1.72 | 29397_._11_._peg_._161 | -
ATP:pyridoxal 5'-phosphotransferase | ATP + Pyridoxal <-> ADP + Pyridoxal phosphate + H+ | cytosol | 2.7.1.35 | 29397_._11_._peg_._1854 or 29397_._11_._peg_._1987 | -
O-Phospho-4-hydroxy-L-threonine phospho-lyase (adding water) | H2O + 4-(Phosphonooxy)-threonine -> Phosphate + 4-Hydroxy-L-threonine | cytosol | 4.2.3.1 | 29397_._11_._peg_._1988 | -
ATP:pyridoxine 5'-phosphotransferase | ATP + Pyridoxol <-> ADP + H+ + Pyridoxine phosphate | cytosol | 2.7.1.-, 2.7.1.35 | 29397_._11_._peg_._1854 or 29397_._11_._peg_._1987 | -
ATP:pyridoxal 5'-phosphotransferase | ATP + PM <-> ADP + H+ + Pyridoxamine phosphate | cytosol | 2.7.1.35 | 29397_._11_._peg_._1854 or 29397_._11_._peg_._1987 | -
O-Phospho-4-hydroxy-L-threonine:2-oxoglutarate aminotransferase | 2-Oxoglutarate + 4-(Phosphonooxy)-threonine <-> L-Glutamate + 2-Oxo-3-hydroxy-4-phosphobutanoate | cytosol | 2.6.1.52 | 29397_._11_._peg_._808 | -
Pyridoxal 5-phosphate synthase | L-Glutamine + Glyceraldehyde3-phosphate + D-Ribulose5-phosphate -> 3 H2O + Phosphate + Pyridoxal phosphate + L-Glutamate + H+ | cytosol | - | - | -

Genes: 29397_._11_._peg_._161, 29397_._11_._peg_._1854, 29397_._11_._peg_._1987, 29397_._11_._peg_._1988, 29397_._11_._peg_._808